Cardiolipin Biosynthesis CL(i-13:0/a-25:0/i-14:0/i-21:0) (SMP0056720, PW057638)

Organism: Homo sapiens
Category: Disease

Summary:
Cardiolipin (CL) is an important component of the inner mitochondrial membrane where it constitutes about 20% of the total lipid composition. It is essential for the optimal function of numerous enzymes that are involved in mitochondrial energy metabolism. (Wikipedia) Cardiolipin biosynthesis occurs mainly in the mitochondria, but there also exists an alternative synthesis route for CDP-diacylglycerol that takes place in the endoplasmic reticulum. This second route may supplement this pathway. All membrane-localized enzymes are coloured dark green in the image. First, dihydroxyacetone phosphate (or glycerone phosphate) from glycolysis is used by the cytosolic enzyme glycerol-3-phosphate dehydrogenase [NAD(+)] to synthesize sn-glycerol 3-phosphate. Second, the mitochondrial outer membrane enzyme glycerol-3-phosphate acyltransferase esterifies an acyl-group to the sn-1 position of sn-glycerol 3-phosphate to form 1-acyl-sn-glycerol 3-phosphate (lysophosphatidic acid or LPA). Third, the enzyme 1-acyl-sn-glycerol-3-phosphate acyltransferase converts LPA into phosphatidic acid (PA or 1,2-diacyl-sn-glycerol 3-phosphate) by esterifying an acyl-group to the sn-2 position of the glycerol backbone. PA is then transferred to the inner mitochondrial membrane to continue cardiolipin synthesis. Fourth, magnesium-dependent phosphatidate cytidylyltransferase catalyzes the conversion of PA into CDP-diacylglycerol. Fifth, CDP-diacylglycerol--glycerol-3-phosphate 3-phosphatidyltransferase synthesizes phosphatidylglycerophosphate (PGP). Sixth, phosphatidylglycerophosphatase and protein-tyrosine phosphatase dephosphorylates PGP to form phosphatidylglycerol (PG). Last, cardiolipin synthase catalyzes the synthesis of cardiolipin by transferring a phosphatidyl group from a second CDP-diacylglycerol to PG. It requires a divalent metal cation cofactor. Newly synthesized cardiolipins undergo remodeling, a process carried out by the enzyme tafazzin. A mutated tafazzin gene disrupts this post-synthetic remodeling and causes Barth syndrome (BTHS), an X-linked human disease (PMID: 16973164). BTHS patients seem to lack acyl specificity and consequently, many potential cardiolipin species can exist (PMID: 16226238).

Reactions and transport:
1. NADH + Dihydroxyacetone phosphate + Hydrogen Ion => NAD + Glycerol 3-phosphate; catalyst: Glycerol-3-phosphate dehydrogenase [NAD(+)], cytoplasmic (GPD1)
2. Isotridecanoyl-CoA + Glycerol 3-phosphate => Coenzyme A + LPA(i-13:0/0:0); catalyst: Glycerol-3-phosphate acyltransferase 1, mitochondrial (GPAM)
3. LPA(i-13:0/0:0) + Anteisopentacosanoyl-CoA => Coenzyme A + PA(i-13:0/a-25:0); catalyst: 1-acyl-sn-glycerol-3-phosphate acyltransferase epsilon (AGPAT5)
4. Cytidine triphosphate + PA(i-13:0/a-25:0) => CDP-DG(i-13:0/a-25:0) + Pyrophosphate; catalyst: Phosphatidate cytidylyltransferase 2 (CDS2); EC 2.7.7.41
5. CDP-DG(i-13:0/a-25:0) + Glycerol 3-phosphate => Cytidine monophosphate + PGP(i-13:0/a-25:0); catalyst: CDP-diacylglycerol--glycerol-3-phosphate 3-phosphatidyltransferase, mitochondrial (PGS1); EC 2.7.8.5
6. Water + PGP(i-13:0/a-25:0) => PG(i-13:0/a-25:0) + Phosphate; catalyst: Phosphatidylglycerophosphatase and protein-tyrosine phosphatase 1 (PTPMT1)
7. CDP-DG(i-14:0/i-21:0) + PG(i-13:0/a-25:0) => Cytidine monophosphate + CL(i-13:0/a-25:0/i-14:0/i-21:0); catalyst: Cardiolipin synthase (CRLS1)

Linked pathways:
Glycolysis via Dihydroxyacetone phosphate

Proteins:
Phosphatidate cytidylyltransferase 2 (CDS2, O95674); Cardiolipin synthase (CRLS1, Q9UJA2); CDP-diacylglycerol--glycerol-3-phosphate 3-phosphatidyltransferase, mitochondrial (PGS1, Q32NB8); Glycerol-3-phosphate acyltransferase 1, mitochondrial (GPAM, Q9HCL2); Glycerol-3-phosphate dehydrogenase [NAD(+)], cytoplasmic (GPD1, P21695); Phosphatidylglycerophosphatase and protein-tyrosine phosphatase 1 (PTPMT1, Q8WUK0); 1-acyl-sn-glycerol-3-phosphate acyltransferase epsilon (AGPAT5, Q9NUQ2)

Metabolites:
Anteisopentacosanoyl-CoA; CDP-DG(i-13:0/a-25:0); CDP-DG(i-14:0/i-21:0); CL(i-13:0/a-25:0/i-14:0/i-21:0); Coenzyme A; Cytidine monophosphate; Cytidine triphosphate; Dihydroxyacetone phosphate; Glycerol 3-phosphate; Hydrogen Ion; Isotridecanoyl-CoA; LPA(i-13:0/0:0); NAD; NADH; PA(i-13:0/a-25:0); PG(i-13:0/a-25:0); PGP(i-13:0/a-25:0); Phosphate; Pyrophosphate; Water

References:
PMID 16678169, PMID 21173190, PMID 22409430, PMID 18238778, PMID 16460752, PMID 24549054, PMID 7772607, PMID 14702039, PMID 17974005